A KEGG organism pathway
Organism: Streptococcus pneumoniae JJA (serotype 14) (Prokaryotes > Bacteria > Bacilli > Streptococcus) (part 1 of 2)
Genes are placed on KEGG's reference pathway by orthology. The organism may not use every step.

## Reaction sequence 1
Step 1: Pyruvate <=> (S)-2-Acetolactate. (S)-2-Acetolactate + CO2 <=> 2 Pyruvate (R00226, EC 2.2.1.6). Catalysed by acetolactate synthase I/II/III large subunit: ilvB (SPJ_0428); acetolactate synthase I/III small subunit: ilvN (SPJ_0429).
Step 2: (S)-2-Acetolactate <=> 3-Hydroxy-3-methyl-2-oxobutanoic acid (R05071, EC 1.1.1.86). Catalysed by ketol-acid reductoisomerase: ilvC (SPJ_0430).
Step 3: 3-Hydroxy-3-methyl-2-oxobutanoic acid <=> (R)-2,3-Dihydroxy-3-methylbutanoate. (R)-2,3-Dihydroxy-3-methylbutanoate + NADP+ <=> 3-Hydroxy-3-methyl-2-oxobutanoic acid + NADPH + H+ (R04440, EC 1.1.1.86). Catalysed by ketol-acid reductoisomerase: ilvC.
Alternative to steps 2-3: (S)-2-Acetolactate => (R)-2,3-Dihydroxy-3-methylbutanoate. (R)-2,3-Dihydroxy-3-methylbutanoate + NADP+ <=> (S)-2-Acetolactate + NADPH + H+ (R04439, EC 1.1.1.86). Catalysed by ketol-acid reductoisomerase: ilvC.
Step 4: (R)-2,3-Dihydroxy-3-methylbutanoate <=> 3-Methyl-2-oxobutanoic acid. (R)-2,3-Dihydroxy-3-methylbutanoate <=> 3-Methyl-2-oxobutanoic acid + H2O (R04441, EC 4.2.1.9). Catalysed by dihydroxy-acid dehydratase: ilvD (SPJ_2151).
Step 5: 3-Methyl-2-oxobutanoic acid <=> L-Valine. L-Valine + 2-Oxoglutarate <=> 3-Methyl-2-oxobutanoic acid + L-Glutamate (R01214, EC 2.6.1.42). Catalysed by branched-chain amino acid aminotransferase: ilvE (SPJ_0793).
Step 6: New starting compound: 2-Oxobutanoate <=> (S)-2-Aceto-2-hydroxybutanoate. Pyruvate + 2-Oxobutanoate <=> (S)-2-Aceto-2-hydroxybutanoate + CO2 (R08648, EC 2.2.1.6). Catalysed by acetolactate synthase I/II/III large subunit: ilvB; acetolactate synthase I/III small subunit: ilvN.
Step 7: (S)-2-Aceto-2-hydroxybutanoate <=> (R)-3-Hydroxy-3-methyl-2-oxopentanoate (R05069, EC 1.1.1.86). Catalysed by ketol-acid reductoisomerase: ilvC.
Step 8: (R)-3-Hydroxy-3-methyl-2-oxopentanoate <=> (R)-2,3-Dihydroxy-3-methylpentanoate. (R)-2,3-Dihydroxy-3-methylpentanoate + NADP+ <=> (R)-3-Hydroxy-3-methyl-2-oxopentanoate + NADPH + H+ (R05068, EC 1.1.1.86). Catalysed by ketol-acid reductoisomerase: ilvC.
Step 9: (R)-2,3-Dihydroxy-3-methylpentanoate <=> (S)-3-Methyl-2-oxopentanoic acid. (R)-2,3-Dihydroxy-3-methylpentanoate <=> (S)-3-Methyl-2-oxopentanoic acid + H2O (R05070, EC 4.2.1.9). Catalysed by dihydroxy-acid dehydratase: ilvD.
Step 10: (S)-3-Methyl-2-oxopentanoic acid <=> L-Isoleucine. L-Isoleucine + 2-Oxoglutarate <=> (S)-3-Methyl-2-oxopentanoic acid + L-Glutamate (R02199, EC 2.6.1.42). Catalysed by branched-chain amino acid aminotransferase: ilvE.

## Reaction sequence 2
Step 1: GTP <=> 2,5-Diamino-6-(5-phospho-D-ribosylamino)pyrimidin-4(3H)-one. GTP + 4 H2O <=> Formate + 2,5-Diamino-6-(5-phospho-D-ribosylamino)pyrimidin-4(3H)-one + 2 Orthophosphate (R00425, EC 3.5.4.25). Catalysed by 3,4-dihydroxy 2-butanone 4-phosphate synthase / GTP cyclohydrolase II: SPJ_0193.
Step 2: 2,5-Diamino-6-(5-phospho-D-ribosylamino)pyrimidin-4(3H)-one <=> 5-Amino-6-(5'-phosphoribosylamino)uracil. 2,5-Diamino-6-(5-phospho-D-ribosylamino)pyrimidin-4(3H)-one + H2O <=> 5-Amino-6-(5'-phosphoribosylamino)uracil + Ammonia (R03459, EC 3.5.4.26). Catalysed by diaminohydroxyphosphoribosylaminopyrimidine deaminase / 5-amino-6-(5-phosphoribosylamino)uracil reductase: ribD (SPJ_0195).
Step 3: 5-Amino-6-(5'-phosphoribosylamino)uracil <=> 5-Amino-6-(5'-phospho-D-ribitylamino)uracil. 5-Amino-6-(5'-phospho-D-ribitylamino)uracil + NADP+ <=> 5-Amino-6-(5'-phosphoribosylamino)uracil + NADPH + H+ (R03458, EC 1.1.1.193). Catalysed by diaminohydroxyphosphoribosylaminopyrimidine deaminase / 5-amino-6-(5-phosphoribosylamino)uracil reductase: ribD.
Step 4: 5-Amino-6-(5'-phospho-D-ribitylamino)uracil <=> 5-Amino-6-(1-D-ribitylamino)uracil. 5-Amino-6-(5'-phospho-D-ribitylamino)uracil + H2O <=> 5-Amino-6-(1-D-ribitylamino)uracil + Orthophosphate (R07280, EC 3.1.3.104). Catalysed by 5-amino-6-(5-phospho-D-ribitylamino)uracil phosphatase: SPJ_0295.
Step 5: New starting compound: D-Ribulose 5-phosphate <=> L-3,4-Dihydroxybutan-2-one 4-phosphate. D-Ribulose 5-phosphate <=> L-3,4-Dihydroxybutan-2-one 4-phosphate + Formate (R07281, EC 4.1.99.12). Catalysed by 3,4-dihydroxy 2-butanone 4-phosphate synthase / GTP cyclohydrolase II: SPJ_0193.
Step 6: 5-Amino-6-(1-D-ribitylamino)uracil + L-3,4-Dihydroxybutan-2-one 4-phosphate <=> 6,7-Dimethyl-8-(D-ribityl)lumazine. 5-Amino-6-(1-D-ribitylamino)uracil + L-3,4-Dihydroxybutan-2-one 4-phosphate <=> 6,7-Dimethyl-8-(D-ribityl)lumazine + 2 H2O + Orthophosphate (R04457, EC 2.5.1.78). Catalysed by 6,7-dimethyl-8-ribityllumazine synthase: ribH (SPJ_0192).
Step 7: 6,7-Dimethyl-8-(D-ribityl)lumazine <=> Riboflavin. 2 6,7-Dimethyl-8-(D-ribityl)lumazine <=> Riboflavin + 5-Amino-6-(1-D-ribitylamino)uracil (R00066, EC 2.5.1.9). Catalysed by riboflavin synthase: ribE (SPJ_0194).
Step 8: Riboflavin <=> FMN. ATP + Riboflavin <=> ADP + FMN (R00549, EC 2.7.1.26). Catalysed by riboflavin kinase / FMN adenylyltransferase: ribF (SPJ_1048).
Step 9: FMN <=> FAD. ATP + FMN <=> Diphosphate + FAD (R00161, EC 2.7.7.2). Catalysed by riboflavin kinase / FMN adenylyltransferase: ribF.

## Reaction sequence 3
Step 1: Chorismate <=> Anthranilate. Chorismate + Ammonia <=> Anthranilate + Pyruvate + H2O (R00985, EC 4.1.3.27). Catalysed by anthranilate synthase component I: trpE (SPJ_1725); anthranilate synthase component II: SPJ_1724. Alternatively: Chorismate + L-Glutamine <=> Anthranilate + Pyruvate + L-Glutamate (R00986, EC 4.1.3.27). Catalysed by anthranilate synthase component I: trpE; anthranilate synthase component II: SPJ_1724.
Step 2: Anthranilate <=> N-(5-Phospho-D-ribosyl)anthranilate. N-(5-Phospho-D-ribosyl)anthranilate + Diphosphate <=> Anthranilate + 5-Phospho-alpha-D-ribose 1-diphosphate (R01073, EC 2.4.2.18). Catalysed by anthranilate phosphoribosyltransferase: trpD (SPJ_1723).
Step 3: N-(5-Phospho-D-ribosyl)anthranilate <=> 1-(2-Carboxyphenylamino)-1-deoxy-D-ribulose 5-phosphate (R03509, EC 5.3.1.24). Catalysed by phosphoribosylanthranilate isomerase: trpF (SPJ_1721).
Step 4: 1-(2-Carboxyphenylamino)-1-deoxy-D-ribulose 5-phosphate <=> Indoleglycerol phosphate. 1-(2-Carboxyphenylamino)-1-deoxy-D-ribulose 5-phosphate <=> Indoleglycerol phosphate + CO2 + H2O (R03508, EC 4.1.1.48). Catalysed by indole-3-glycerol phosphate synthase: trpC (SPJ_1722).
Step 5: Indoleglycerol phosphate <=> L-Tryptophan. L-Serine + Indoleglycerol phosphate <=> L-Tryptophan + D-Glyceraldehyde 3-phosphate + H2O (R02722, EC 4.2.1.20). Catalysed by tryptophan synthase alpha chain: trpA (SPJ_1719); tryptophan synthase beta chain: trpB (SPJ_1720).

## Reaction sequence 4
Step 1: L-Aspartate <=> 4-Phospho-L-aspartate. ATP + L-Aspartate <=> ADP + 4-Phospho-L-aspartate (R00480, EC 2.7.2.4). Catalysed by aspartate kinase: SPJ_0400.
Step 2: 4-Phospho-L-aspartate <=> L-Aspartate 4-semialdehyde. L-Aspartate 4-semialdehyde + Orthophosphate + NADP+ <=> 4-Phospho-L-aspartate + NADPH + H+ (R02291, EC 1.2.1.11). Catalysed by aspartate-semialdehyde dehydrogenase: asd (SPJ_0954).
Step 3: L-Aspartate 4-semialdehyde <=> L-Homoserine. L-Homoserine + NAD+ <=> L-Aspartate 4-semialdehyde + NADH + H+ (R01773, EC 1.1.1.3). Catalysed by homoserine dehydrogenase: SPJ_1261. Alternatively: L-Homoserine + NADP+ <=> L-Aspartate 4-semialdehyde + NADPH + H+ (R01775, EC 1.1.1.3). Catalysed by homoserine dehydrogenase: SPJ_1261.
Step 4: L-Homoserine <=> O-Phospho-L-homoserine. ATP + L-Homoserine <=> ADP + O-Phospho-L-homoserine (R01771, EC 2.7.1.39). Catalysed by homoserine kinase: thrB (SPJ_1260).
Step 5: O-Phospho-L-homoserine <=> L-Threonine. O-Phospho-L-homoserine + H2O <=> L-Threonine + Orthophosphate (R01466, EC 4.2.3.1). Catalysed by threonine synthase: thrC (SPJ_2072).

## Reaction sequence 5
Step 1: Dimethylallyl diphosphate + Isopentenyl diphosphate <=> Geranyl diphosphate. Dimethylallyl diphosphate + Isopentenyl diphosphate <=> Diphosphate + Geranyl diphosphate (R01658, EC 2.5.1.1). Catalysed by geranylgeranyl diphosphate synthase, type II: SPJ_1123.
Step 2: Geranyl diphosphate + Isopentenyl diphosphate <=> trans,trans-Farnesyl diphosphate. Geranyl diphosphate + Isopentenyl diphosphate <=> Diphosphate + trans,trans-Farnesyl diphosphate (R02003, EC 2.5.1.10). Catalysed by geranylgeranyl diphosphate synthase, type II: SPJ_1123.
Step 3: trans,trans-Farnesyl diphosphate + Isopentenyl diphosphate <=> Geranylgeranyl diphosphate. trans,trans-Farnesyl diphosphate + Isopentenyl diphosphate <=> Diphosphate + Geranylgeranyl diphosphate (R02061, EC 2.5.1.29). Catalysed by geranylgeranyl diphosphate synthase, type II: SPJ_1123.

## Reaction sequence 6
Step 1: L-Serine <=> O-Acetyl-L-serine. L-Serine + Acetyl-CoA <=> O-Acetyl-L-serine + CoA (R00586, EC 2.3.1.30). Catalysed by serine O-acetyltransferase: cysE (SPJ_0543).
Step 2: O-Acetyl-L-serine + Hydrogen sulfide <=> L-Cysteine. O-Acetyl-L-serine + Hydrogen sulfide <=> L-Cysteine + Acetate (R00897, EC 2.5.1.47). Catalysed by cysteine synthase: cysK (SPJ_2236).

## Reaction sequence 7 (genes listed for only part of it)
Step 1: L-Aspartate <=> 4-Phospho-L-aspartate. Reaction R00480 (SPJ_0400), as in step 1 of reaction sequence 4.
Step 2: 4-Phospho-L-aspartate <=> L-Aspartate 4-semialdehyde. Reaction R02291 (asd), as in step 2 of reaction sequence 4.
Step 3: L-Aspartate 4-semialdehyde <=> (2S,4S)-4-Hydroxy-2,3,4,5-tetrahydrodipicolinate. L-Aspartate 4-semialdehyde + Pyruvate <=> (2S,4S)-4-Hydroxy-2,3,4,5-tetrahydrodipicolinate + H2O (R10147, EC 4.3.3.7). Catalysed by 4-hydroxy-tetrahydrodipicolinate synthase: dapA (SPJ_0955).
Step 4: (2S,4S)-4-Hydroxy-2,3,4,5-tetrahydrodipicolinate <=> 2,3,4,5-Tetrahydrodipicolinate. 2,3,4,5-Tetrahydrodipicolinate + NAD+ + H2O <=> (2S,4S)-4-Hydroxy-2,3,4,5-tetrahydrodipicolinate + NADH + H+ (R04198, EC 1.17.1.8). Catalysed by 4-hydroxy-tetrahydrodipicolinate reductase: dapB (SPJ_1463). Alternatively: 2,3,4,5-Tetrahydrodipicolinate + NADP+ + H2O <=> (2S,4S)-4-Hydroxy-2,3,4,5-tetrahydrodipicolinate + NADPH + H+ (R04199, EC 1.17.1.8). Catalysed by 4-hydroxy-tetrahydrodipicolinate reductase: dapB.
Step 5: 2,3,4,5-Tetrahydrodipicolinate <=> LL-2,6-Diaminoheptanedioate. Reaction R07613. No gene is listed for this step.
Step 6: LL-2,6-Diaminoheptanedioate <=> meso-2,6-Diaminoheptanedioate. Reaction R02735. No gene is listed for this step.
Step 7: meso-2,6-Diaminoheptanedioate <=> L-Lysine. meso-2,6-Diaminoheptanedioate <=> L-Lysine + CO2 (R00451, EC 4.1.1.20). Catalysed by diaminopimelate decarboxylase: SPJ_1970.

## Reaction sequence 8 (genes listed for only part of it)
Step 1: Phosphoenolpyruvate + D-Erythrose 4-phosphate <=> 2-Dehydro-3-deoxy-D-arabino-heptonate 7-phosphate. Phosphoenolpyruvate + D-Erythrose 4-phosphate + H2O <=> 2-Dehydro-3-deoxy-D-arabino-heptonate 7-phosphate + Orthophosphate (R01826, EC 2.5.1.54). Catalysed by 3-deoxy-7-phosphoheptulonate synthase: SPJ_1593, SPJ_1594.
Step 2: 2-Dehydro-3-deoxy-D-arabino-heptonate 7-phosphate <=> 3-Dehydroquinate. 2-Dehydro-3-deoxy-D-arabino-heptonate 7-phosphate <=> 3-Dehydroquinate + Orthophosphate (R03083, EC 4.2.3.4). Catalysed by 3-dehydroquinate synthase: aroB (SPJ_1275).
Step 3: 3-Dehydroquinate <=> 3-Dehydroshikimate. 3-Dehydroquinate <=> 3-Dehydroshikimate + H2O (R03084, EC 4.2.1.10). Catalysed by 3-dehydroquinate dehydratase I: aroD (SPJ_1277).
Step 4: 3-Dehydroshikimate <=> Shikimate. Reaction R02413. No gene is listed for this step.
Step 5: Shikimate <=> Shikimate 3-phosphate. ATP + Shikimate <=> ADP + Shikimate 3-phosphate (R02412, EC 2.7.1.71). Catalysed by shikimate kinase: aroK (SPJ_1270).
Step 6: Shikimate 3-phosphate <=> 5-O-(1-Carboxyvinyl)-3-phosphoshikimate. Phosphoenolpyruvate + Shikimate 3-phosphate <=> Orthophosphate + 5-O-(1-Carboxyvinyl)-3-phosphoshikimate (R03460, EC 2.5.1.19). Catalysed by 3-phosphoshikimate 1-carboxyvinyltransferase: aroA (SPJ_1271).
Step 7: 5-O-(1-Carboxyvinyl)-3-phosphoshikimate <=> Chorismate. 5-O-(1-Carboxyvinyl)-3-phosphoshikimate <=> Chorismate + Orthophosphate (R01714, EC 4.2.3.5). Catalysed by chorismate synthase: aroC (SPJ_1274).

## Reaction sequence 9 (genes listed for only part of it)
Step 1: Acetyl-CoA <=> Acetoacetyl-CoA. Reaction R00238. No gene is listed for this step.
Step 2: Acetoacetyl-CoA + Acetyl-CoA <=> (S)-3-Hydroxy-3-methylglutaryl-CoA. (S)-3-Hydroxy-3-methylglutaryl-CoA + CoA <=> Acetyl-CoA + H2O + Acetoacetyl-CoA (R01978, EC 2.3.3.10). Catalysed by hydroxymethylglutaryl-CoA synthase: SPJ_1622.
Step 3: (S)-3-Hydroxy-3-methylglutaryl-CoA <=> (R)-Mevalonate. Reaction R02082. No gene is listed for this step.
Step 4: (R)-Mevalonate <=> (R)-5-Phosphomevalonate. ATP + (R)-Mevalonate <=> ADP + (R)-5-Phosphomevalonate (R02245, EC 2.7.1.36). Catalysed by mevalonate kinase: mvk (SPJ_0368).
Step 5: (R)-5-Phosphomevalonate <=> (R)-5-Diphosphomevalonate. ATP + (R)-5-Phosphomevalonate <=> ADP + (R)-5-Diphosphomevalonate (R03245, EC 2.7.4.2). Catalysed by phosphomevalonate kinase: SPJ_0370.
Step 6: (R)-5-Diphosphomevalonate <=> Isopentenyl diphosphate. ATP + (R)-5-Diphosphomevalonate <=> ADP + Orthophosphate + Isopentenyl diphosphate + CO2 (R01121, EC 4.1.1.33). Catalysed by diphosphomevalonate decarboxylase: mvaD (SPJ_0369).
Step 7: Isopentenyl diphosphate <=> Dimethylallyl diphosphate (R01123, EC 5.3.3.2). Catalysed by isopentenyl-diphosphate Delta-isomerase: fni (SPJ_0371).

## Reaction sequence 10 (genes listed for only part of it)
Step 1: Ammonia <=> L-Glutamine. ATP + L-Glutamate + Ammonia <=> ADP + Orthophosphate + L-Glutamine (R00253, EC 6.3.1.2). Catalysed by glutamine synthetase: glnA (SPJ_0471).
Step 2: L-Glutamine <=> Carbamoyl phosphate. 2 ATP + L-Glutamine + HCO3- + H2O <=> 2 ADP + Orthophosphate + L-Glutamate + Carbamoyl phosphate (R00575, EC 6.3.5.5). Catalysed by carbamoyl-phosphate synthase large subunit: carB (SPJ_1189); carbamoyl-phosphate synthase small subunit: carA (SPJ_1190).
Step 3: Carbamoyl phosphate <=> L-Citrulline. Carbamoyl phosphate + L-Ornithine <=> Orthophosphate + L-Citrulline (R01398, EC 2.1.3.3). Catalysed by ornithine carbamoyltransferase: argF (SPJ_2174).
Step 4: L-Citrulline <=> N-(L-Arginino)succinate. Reaction R01954. No gene is listed for this step.
Step 5: N-(L-Arginino)succinate <=> L-Arginine. N-(L-Arginino)succinate <=> Fumarate + L-Arginine (R01086, EC 4.3.2.1). Catalysed by argininosuccinate lyase: argH (SPJ_0138).
Step 6: L-Arginine <=> CO2 + Ammonia. Reaction R13308. No gene is listed for this step.

## Reaction sequence 11 (genes listed for only part of it)
Step 1: D-Glucose 1-phosphate <=> ADP-glucose. ATP + D-Glucose 1-phosphate <=> Diphosphate + ADP-glucose (R00948, EC 2.7.7.27). Catalysed by glucose-1-phosphate adenylyltransferase: glgC (SPJ_1059), glgD (SPJ_1060).
Step 2: ADP-glucose <=> Amylose. ADP-glucose + Amylose <=> ADP + Amylose (R02421, EC 2.4.1.21). Catalysed by starch synthase: SPJ_1061.
Step 3: Amylose <=> Starch (R02110, EC 2.4.1.18). Catalysed by 1,4-alpha-glucan branching enzyme: glgB (SPJ_1058).
Step 4: Starch <=> Maltodextrin. Reaction R11261. No gene is listed for this step.
Step 5: Maltodextrin <=> 1-alpha-D-[(1->4)-alpha-D-Glucosyl](n-1)-alpha-D-glucopyranoside. Reaction R01824. No gene is listed for this step.
Step 6: 1-alpha-D-[(1->4)-alpha-D-Glucosyl](n-1)-alpha-D-glucopyranoside <=> alpha,alpha-Trehalose. Reaction R11256. No gene is listed for this step.

## Reaction sequence 12 (genes listed for only part of it)
Step 1: Chorismate <=> Prephenate (R01715, EC 5.4.99.5). Catalysed by chorismate mutase: SPJ_1212.
Step 2: Prephenate <=> Phenylpyruvate. Prephenate <=> Phenylpyruvate + H2O + CO2 (R01373, EC 4.2.1.51). Catalysed by prephenate dehydratase: SPJ_1269.
Step 3: Phenylpyruvate <=> L-Phenylalanine. Reaction R00694. No gene is listed for this step.

## Further reactions
(S)-3-Hydroxy-3-methylglutaryl-CoA <=> (R)-Mevalonate. (R)-Mevalonate + CoA + 2 NAD+ <=> (S)-3-Hydroxy-3-methylglutaryl-CoA + 2 NADH + 2 H+ (R02081, EC 1.1.1.88). Catalysed by hydroxymethylglutaryl-CoA reductase: SPJ_1621.
Protoporphyrin <=> Heme. Protoporphyrin + Fe2+ <=> Heme + 2 H+ (R00310, EC 4.98.1.1). Catalysed by protoporphyrin/coproporphyrin ferrochelatase: hemH (SPJ_0949).
2-Phosphoglycolate <=> Glycolate. 2-Phosphoglycolate + H2O <=> Glycolate + Orthophosphate (R01334, EC 3.1.3.18). Catalysed by phosphoglycolate phosphatase: SPJ_0127.
Glycine <=> L-Serine. 5,10-Methylenetetrahydrofolate + Glycine + H2O <=> Tetrahydrofolate + L-Serine (R00945, EC 2.1.2.1). Catalysed by glycine hydroxymethyltransferase: glyA (SPJ_0963).
Glycine <=> Ammonia. Glycine + Tetrahydrofolate + NAD+ <=> 5,10-Methylenetetrahydrofolate + Ammonia + CO2 + NADH + H+ (R01221, EC 1.4.1.27). Catalysed by dihydrolipoyl dehydrogenase: lpdA (SPJ_1080).
D-Fructose 6-phosphate <=> D-Mannose 6-phosphate. D-Mannose 6-phosphate <=> D-Fructose 6-phosphate (R00772, EC 5.3.1.8). Catalysed by mannose-6-phosphate isomerase: manA (SPJ_0675).
Anthraniloyl-CoA <=> 2-Methylquinolin-4-ol. Anthraniloyl-CoA + 2 Malonyl-CoA <=> 2-Methylquinolin-4-ol + 3 CO2 + 3 CoA (R12049, EC 2.3.1.-). Catalysed by acyl carrier protein: SPJ_0062, SPJ_0404.
Indoleglycerol phosphate <=> Indole. Indoleglycerol phosphate <=> Indole + D-Glyceraldehyde 3-phosphate (R02340, EC 4.2.1.20). Catalysed by tryptophan synthase alpha chain: trpA; tryptophan synthase beta chain: trpB.
L-Methionine <=> S-Adenosyl-L-methionine. Orthophosphate + Diphosphate + S-Adenosyl-L-methionine <=> ATP + L-Methionine + H2O (R00177, EC 2.5.1.6). Catalysed by S-adenosylmethionine synthetase: metK (SPJ_0699).
alpha-Isopropylmalate <=> 2-Isopropylmaleate. alpha-Isopropylmalate <=> 2-Isopropylmaleate + H2O (R03968, EC 4.2.1.33). Catalysed by 3-isopropylmalate/(R)-2-methylmalate dehydratase small subunit: SPJ_1169.
(2R,3S)-3-Isopropylmalate <=> 2-Isopropylmaleate. (2R,3S)-3-Isopropylmalate <=> 2-Isopropylmaleate + H2O (R04001, EC 4.2.1.33). Catalysed by 3-isopropylmalate/(R)-2-methylmalate dehydratase small subunit: SPJ_1169.
(2R,3S)-3-Isopropylmalate <=> (2S)-2-Isopropyl-3-oxosuccinate. (2R,3S)-3-Isopropylmalate + NAD+ <=> (2S)-2-Isopropyl-3-oxosuccinate + NADH + H+ (R04426, EC 1.1.1.85). Catalysed by 3-isopropylmalate dehydrogenase: leuB (SPJ_1171).
L-Arogenate <=> L-Phenylalanine. L-Arogenate <=> L-Phenylalanine + H2O + CO2 (R00691, EC 4.2.1.51). Catalysed by prephenate dehydratase: SPJ_1269.
trans,trans-Farnesyl diphosphate <=> di-trans,poly-cis-Undecaprenyl diphosphate. trans,trans-Farnesyl diphosphate + 8 Isopentenyl diphosphate <=> di-trans,poly-cis-Undecaprenyl diphosphate + 8 Diphosphate (R06447, EC 2.5.1.31). Catalysed by undecaprenyl diphosphate synthase: uppS (SPJ_0271).
Acyl-carrier protein + Malonyl-CoA <=> Malonyl-[acyl-carrier protein]. Malonyl-CoA + Acyl-carrier protein <=> CoA + Malonyl-[acyl-carrier protein] (R01626, EC 2.3.1.39). Catalysed by [acyl-carrier-protein] S-malonyltransferase: fabD (SPJ_0406).
Acetyl-CoA <=> Malonyl-CoA. ATP + Acetyl-CoA + HCO3- <=> ADP + Orthophosphate + Malonyl-CoA (R00742, EC 6.4.1.2). Catalysed by acetyl-CoA carboxylase, biotin carboxylase subunit: accC (SPJ_0411); acetyl-CoA carboxylase carboxyl transferase subunit alpha: accA (SPJ_0413); acetyl-CoA carboxylase carboxyl transferase subunit beta: accD (SPJ_0412); acetyl-CoA carboxylase biotin carboxyl carrier protein: accB (SPJ_0409).
Malonyl-CoA <=> Dodecanoyl-[acyl-carrier protein]. Malonyl-CoA + Acetyl-CoA <=> Dodecanoyl-[acyl-carrier protein] (R11671). Catalysed by 3-oxoacyl-[acyl-carrier protein] reductase: fabG (SPJ_0407), SPJ_0737; [acyl-carrier-protein] S-malonyltransferase: fabD.
Pyruvate <=> Phosphoenolpyruvate. ATP + Pyruvate <=> ADP + Phosphoenolpyruvate (R00200, EC 2.7.1.40). Catalysed by pyruvate kinase: pyk (SPJ_0838).
Pyruvate <=> Acetyl-CoA. Pyruvate + CoA + NAD+ <=> Acetyl-CoA + CO2 + NADH + H+ (R00209, EC 1.2.1.104). Catalysed by pyruvate dehydrogenase E1 component subunit alpha: SPJ_1083; pyruvate dehydrogenase E1 component subunit beta: SPJ_1082; dihydrolipoyl dehydrogenase: lpdA; pyruvate dehydrogenase E2 component (dihydrolipoyllysine-residue acetyltransferase): SPJ_1081.
Dimethylallyl diphosphate <=> tRNA containing 6-isopentenyladenosine. Dimethylallyl diphosphate + tRNA adenine <=> Diphosphate + tRNA containing 6-isopentenyladenosine (R01122, EC 2.5.1.75). Catalysed by tRNA dimethylallyltransferase: miaA (SPJ_0622).
(S)-2-Acetolactate <=> (R)-Acetoin. (S)-2-Acetolactate <=> (R)-Acetoin + CO2 (R02948, EC 4.1.1.5). Catalysed by acetolactate decarboxylase: budA (SPJ_1291).

The pathway described above: Biosynthesis of secondary metabolites - Streptococcus pneumoniae JJA (serotype 14)
KEGG pathway sjj01110
Class: Pathway map
